Yoonia_vestfoldensis (zimmermann-kogadeeva-group/Practical_Metabolic_modelling): genome-scale metabolic model of Yoonia vestfoldensis
File Yoonia_vestfoldensis.xml in the GitHub repository zimmermann-kogadeeva-group/Practical_Metabolic_modelling.

The model has 2174 reactions, 1479 metabolites and 931 genes. Metabolites by compartment: cytosol 1002, periplasm 252, extracellular space 225.
The model file names no subsystems; reactions are grouped by the subsystem or pathway that their identifiers have in BiGG, VMH, KEGG or MetaCyc, so a group may be only a fragment of its pathway.

Subsystems (reactions, genes):
- Exchange and demand reactions: 223, 0
- Transport, Inner Membrane: 176, 128
- Fatty Acid Metabolism: 138, 10
- Alternate Carbon Metabolism: 97, 89
- Transport: 97, 85
- Nucleotide Salvage Pathway: 95, 64
- Cofactor and Prosthetic Group Biosynthesis: 92, 80
- Glycerophospholipid metabolism: 89, 15
- Transport, Outer Membrane Porin: 84, 4
- Transport, Outer Membrane: 65, 8
- PHAs Metabolism: 65, 2
- Membrane Lipid Metabolism: 57, 24
- Inorganic Ion Transport and Metabolism: 43, 41
- Arginine and proline metabolism: 42, 35
- Cell Envelope Biosynthesis: 39, 31
- Oxidative Phosphorylation: 37, 37
- Transport, ABC system: 30, 24
- Purine and Pyrimidine Biosynthesis: 24, 28
- Valine, leucine, and isoleucine metabolism: 22, 24
- Murein Recycling: 22, 29
- Alternate Carbon and Nitrogen source, Amines and Polyamines Metabolism: 22, 22
- Tyrosine, Tryptophan, and Phenylalanine Metabolism: 21, 26
- Alternate Carbon and Nitrogen source, Dipeptide Metabolism: 19, 2
- Amino Acid Metabolism: 19, 9
- Methionine Metabolism: 19, 19
- Glycolysis / Gluconeogenesis: 19, 23
- Transport, extracellular: 17, 12
- Reactions with no subsystem: 16, 16
- Threonine and Lysine Metabolism: 16, 19
- Murein Biosynthesis: 15, 12
- Aromatic Compounds Degradation, B Ketoadipate pathway: 14, 12
- Citric Acid Cycle: 13, 13
- Histidine metabolism: 13, 13
- Folate Metabolism: 13, 14
- Cysteine Metabolism: 12, 20
- Nitrogen metabolism: 12, 13
- Butanoate metabolism: 11, 13
- Glycine and Serine Metabolism: 11, 21
- Carbohydrates and related molecules: 11, 10
- ATP-driven transport: 11, 11
- Pentose phosphate pathway: 11, 8
- Pyruvate metabolism: 10, 10
- Lysine metabolism: 10, 8
- Lipids: 10, 9
- Valine, leucine and isoleucine degradation: 9, 14
- Methylglyoxal Metabolism: 7, 8
- Aromatic Compound degradation: 7, 6
- Polyprenyl Metabolism: 7, 2
- Fatty acid activation: 7, 2
- Phosphate and sulfur: 7, 1
- Anaplerotic Reactions: 7, 8
- Alternate Carbon and Nitrogen source, D Amino acids Metabolism: 6, 1
- Nucleotides and nucleic acids: 6, 6
- Fatty Acid Degradation: 6, 4
- Purine metabolism: 6, 5
- Alanine and Aspartate Metabolism: 6, 10
- Sulfur metabolism: 6, 6
- Amino acids and related molecules: 6, 6
- Glyoxylate and dicarboxylate metabolism: 6, 10
- Transport, solvent extrusion: 6, 6
- Iron uptake and metabolism: 6, 4
- Glutamate metabolism: 6, 5
- Central Metabolism: 5, 9
- Nucleotide Metabolism: 5, 5
- Glycine, serine and threonine metabolism: 5, 8
- Tryptophan metabolism: 5, 7
- Alternate Carbon and Nitrogen source, Nucleotide Metabolism: 5, 4
- Pyrimidine catabolism: 5, 6
- Fructose and mannose metabolism: 4, 4
- Propanoate metabolism: 4, 2
- Lysine biosynthesis: 4, 3
- Heavy Metal Tolerance: 4, 1
- Fatty acid synthesis: 4, 8
- Other Amino Acid Metabolism: 3, 3
- Alternate Carbon and Nitrogen source, Ectoine Metabolism: 3, 3
- Amino acid metabolism: Valine, Leucine and Isoleucine biosynthesis: 3, 2
- Nucleotides: 3, 2
- Purine metabolism (De novo): 3, 4
- TCA cycle: 3, 5
- Stickland Reaction: 3, 2
- Redox Metabolism: 3, 3
- Carbohydrate Metabolism: 3, 3
- Phenylalanine, tyrosine and tryptophan biosynthesis: 3, 3
- Pyrimidine metabolism: 3, 3
- NAD Metabolism: 3, 4
- Glyoxylate Metabolism: 3, 3
- Vitamin B6 metabolism: 3, 2
- Coenzymes and prosthetic groups: 3, 2
- Selenoamino acid metabolism: 2, 1
- Transport of unknown mechanism: 2, 0
- ROS Detoxification: 2, 2
- Membrane bioenergetics: 2, 0
- Folate biosynthesis: 2, 2
- Riboflavin metabolism: 2, 1
- Inositol Metabolism: 2, 2
- Oxidoreduction of electron transfer metabolites: 2, 2
- Alternate Carbon, Ascorbate and Aldarate Metabolism: 2, 1
- Lysine degradation: 2, 2
- Glutathione metabolism: 2, 4
- Secondary transporters: 2, 3
- Nicotinate and nicotinamide metabolism: 2, 1
- Biomass and maintenance functions: 2, 2
- Phenylalanine metabolism: 2, 2
- Inorganic polyphosphates metabolism: 2, 1
- Galactose metabolism: 2, 1
- Cofactor and Prosthetic Group Metabolism: 2, 5
- Aminosugar metabolism: 2, 3
- Benzoate degradation: 1, 0
- Urea cycle and metabolism of amino groups: 1, 4
- Vitamins and Cofactor Biosynthesis: 1, 1
- Alternate Carbon, Butanediol Metabolism: 1, 3
- 1 2 Propanediol Catabolism: 1, 1
- Ubiquinone Biosynthesis: 1, 1
- Cofactor and Prosthetic Group Biosynthesis, Pantothenate and CoA Biosynthesis: 1, 1
- Pentose and glucuronate interconversions: 1, 1
- arsenate detoxification II: 1, 1
- Cell Envelope Biosynthesis, Cellulose Metabolism: 1, 1
- Carbon metabolism: 1, 3
- Sulfite metabolism: 1, 1
- Methane metabolism: 1, 2
- Energy Metabolism: 1, 1
- Cholesterol metabolism: 1, 1
- Membrane Metabolism: 1, 0
- Glycerolipid metabolism: 1, 5
- Photorespiration/Glyoxylate Degredation: 1, 1
- Lipid Metabolism: 1, 1
- Calvin cycle/Pentose phosphate pathway: 1, 1
- Hydrogen production: 1, 1
- Phenylacetyl-CoA pathway: 1, 1
- Terpenoid backbone biosynthesis: 1, 1
- Fatty acid elongation: 1, 6
- Channel-type facilitator: 1, 2
- L-alpha-aminoadipic acid (L-AAA) biosynthesis: 1, 0
- Starch and sucrose metabolism: 1, 1
- Cysteine and methionine metabolism: 1, 1
- Inositol phosphate metabolism: 1, 0
- Nitrite metabolism: 1, 1
- beta-Alanine metabolism: 1, 2
- Other: 1, 0
- D-Arginine and D-ornithine metabolism: 1, 1
- Porphyrin and chlorophyll metabolism: 1, 1
- Aromatic Compounds Degradation, Phenylacetyl CoA Catabolom: 1, 0
- Phosphonate and phosphate metabolism: 1, 0
- Translation: 1, 1
- Pyridoxine Metabolism: 1, 1
- Alanine, aspartate and glutamate metabolism: 1, 1
- Thiamine metabolism: 1, 0
- Cell Wall/Membrane/Envelope Metabolism: 1, 1
- UREA CYCLE: 1, 5

Biomass reaction Biomass reaction: 0.000223 10-Formyltetrahydrofolate + 0.513689 L-Alanine + 0.000223 S-Adenosyl-L-methionine + 0.295792 L-Arginine + 0.241055 L-Asparagine + 0.241055 L-Aspartate + 54.1248 ATP + 0.005205 Calcium + 0.005205 Chloride + 0.000576 Coenzyme A + 0.0001 Co2+ + 0.133508 CTP + 0.000709 Copper + 0.09158 L-Cysteine + 0.026166 DATP + 0.027017 DCTP + 0.027017 DGTP + 0.026166 DTTP + 0.000223 Flavin adenine dinucleotide oxidized + 0.006715 Fe2+ + 0.007808 Iron (Fe3+) + 0.26316 L-Glutamine + 0.26316 L-Glutamate + 0.612638 Glycine + 0.215096 GTP + 48.6015 H2O + 0.094738 L-Histidine + 0.290529 L-Isoleucine + 0.195193 Potassium + 0.450531 L-Leucine + 0.343161 L-Lysine + 0.153686 L-Methionine + 0.008675 Magnesium + 0.000223 5,10-Methylenetetrahydrofolate + 0.000691 Manganese + 0.0001 Menaquinol 8 + 0.001831 Nicotinamide adenine dinucleotide + 0.000447 Nicotinamide adenine dinucleotide phosphate + 0.185265 L-Phenylalanine + 0.221055 L-Proline + 0.000223 Pyridoxal 5'-phosphate + 0.000223 Riboflavin C17H20N4O6 + 0.215792 L-Serine + 0.004338 Sulfate + 0.000223 5,6,7,8-Tetrahydrofolate + 0.000223 Thiamine diphosphate + 0.253687 L-Threonine + 0.056843 L-Tryptophan + 0.137896 L-Tyrosine + 0.1 Undecaprenyl-diphospho-N-acetylmuramoyl-(N-acetylglucosamine)-L-ala-D-glu-meso-2,6-diaminopimeloyl-D-ala-D-ala + 0.144104 UTP + 0.423162 L-Valine + 0.000341 Zinc => 53.95 ADP + 53.95 H+ + 53.9457 Phosphate + 0.773903 Diphosphate